Cardiolipin Biosynthesis CL(14:0/15:0/a-15:0/i-18:0) (SMP0627513)

Organism: Rattus norvegicus
Category: Metabolite Pathway / Metabolic
Propagated by homology from SMP0199507

Summary:
Cardiolipin (CL) is an important component of the inner mitochondrial membrane where it constitutes about 20% of the total lipid composition. It is essential for the optimal function of numerous enzymes that are involved in mitochondrial energy metabolism (Wikipedia). Cardiolipin biosynthesis occurs mainly in the mitochondria, but there also exists an alternative synthesis route for CDP-diacylglycerol that takes place in the endoplasmic reticulum. This second route may supplement this pathway. All membrane-localized enzymes are coloured dark green in the image. First, dihydroxyacetone phosphate (or glycerone phosphate) from glycolysis is used by the cytosolic enzyme glycerol-3-phosphate dehydrogenase [NAD(+)] to synthesize sn-glycerol 3-phosphate. Second, the mitochondrial outer membrane enzyme glycerol-3-phosphate acyltransferase esterifies an acyl-group to the sn-1 position of sn-glycerol 3-phosphate to form 1-acyl-sn-glycerol 3-phosphate (lysophosphatidic acid or LPA). Third, the enzyme 1-acyl-sn-glycerol-3-phosphate acyltransferase converts LPA into phosphatidic acid (PA or 1,2-diacyl-sn-glycerol 3-phosphate) by esterifying an acyl-group to the sn-2 position of the glycerol backbone. PA is then transferred to the inner mitochondrial membrane to continue cardiolipin synthesis. Fourth, magnesium-dependent phosphatidate cytidylyltransferase catalyzes the conversion of PA into CDP-diacylglycerol. Fifth, CDP-diacylglycerol--glycerol-3-phosphate 3-phosphatidyltransferase synthesizes phosphatidylglycerophosphate (PGP). Sixth, phosphatidylglycerophosphatase and protein-tyrosine phosphatase dephosphorylates PGP to form phosphatidylglycerol (PG). Last, cardiolipin synthase catalyzes the synthesis of cardiolipin by transferring a phosphatidyl group from a second CDP-diacylglycerol to PG. It requires a divalent metal cation cofactor.

References:
PMID 15057822, PMID 22673903, PMID 15489334, PMID 15632090